# Glutathione metabolism - Leisingera sp. M523
KEGG pathway leim00480
Organism: Leisingera sp. M523 (Prokaryotes > Bacteria > Alphaproteobacteria > Leisingera)
The steps and any description are KEGG's general ones. This genome's genes are matched to them by orthology.
Class: Metabolism > Metabolism of other amino acids

[Glutathione biosynthesis, glutamate => glutathione (module M00118, complete in this genome)]
(1) L-Glutamate => gamma-L-Glutamyl-L-cysteine. ATP + L-Glutamate + L-Cysteine <=> ADP + Orthophosphate + gamma-L-Glutamyl-L-cysteine (R00894, EC 6.3.2.2). Catalysed by glutamate---cysteine ligase: K3557_14670.
(2) gamma-L-Glutamyl-L-cysteine => Glutathione. ATP + gamma-L-Glutamyl-L-cysteine + Glycine <=> ADP + Orthophosphate + Glutathione (R00497, EC 6.3.2.3). Catalysed by glutathione synthase: gshB (K3557_00935).

[Further reactions]
5-Oxoproline => L-Glutamate. ATP + 5-Oxoproline + 2 H2O <=> ADP + Orthophosphate + L-Glutamate (R00251, EC 3.5.2.9). Catalysed by 5-oxoprolinase (ATP-hydrolysing) subunit A: K3557_01565, K3557_05150; 5-oxoprolinase (ATP-hydrolysing) subunit B: K3557_01555; 5-oxoprolinase (ATP-hydrolysing) subunit C: K3557_01560.
NADPH + Glutathione disulfide => NADP+ + Glutathione. 2 Glutathione + NADP+ <=> Glutathione disulfide + NADPH + H+ (R00115, EC 1.8.1.7). Catalysed by glutathione reductase (NADPH): gor (K3557_04790).
Glutathione => Cys-Gly + L-Glutamate. Glutathione + H2O <=> Cys-Gly + L-Glutamate (R00494, EC 3.4.19.13). Catalysed by gamma-glutamyltranspeptidase / glutathione hydrolase: ggt (K3557_13100), K3557_19735.
Cys-Gly => Glycine + L-Cysteine. Cys-Gly + H2O <=> L-Cysteine + Glycine (R00899, EC 3.4.11.1, 3.4.11.2). Catalysed by leucyl aminopeptidase: K3557_06475, K3557_20225; aminopeptidase N: pepN (K3557_11685).
Glutathione + L-Amino acid => (5-L-Glutamyl)-L-amino acid + Cys-Gly. Glutathione + L-Amino acid <=> Cys-Gly + (5-L-Glutamyl)-L-amino acid (R01262, EC 2.3.2.2). Catalysed by gamma-glutamyltranspeptidase / glutathione hydrolase: ggt, K3557_19735.
RX + Glutathione => R-S-Glutathione. RX + Glutathione <=> Halide + R-S-Glutathione (R03522, EC 2.5.1.18). Catalysed by glutathione S-transferase: gstA (K3557_00625), K3557_00950, K3557_01275, K3557_04775, K3557_05540, K3557_10000, K3557_17710, K3557_18510, K3557_19620.
R-S-Glutathione => R-S-Cysteinylglycine + L-Glutamate. R-S-Glutathione + H2O <=> R-S-Cysteinylglycine + L-Glutamate (R03916, EC 2.3.2.2). Catalysed by gamma-glutamyltranspeptidase / glutathione hydrolase: ggt, K3557_19735.
R-S-Cysteinylglycine => S-Substituted L-cysteine + Glycine. R-S-Cysteinylglycine + H2O <=> S-Substituted L-cysteine + Glycine (R04951, EC 3.4.11.1, 3.4.11.2). Catalysed by leucyl aminopeptidase: K3557_06475, K3557_20225; aminopeptidase N: pepN.
Glutathione <=> Cys-Gly + 5-Oxoproline (R11861, EC 4.3.2.7). Catalysed by glutathione-specific gamma-glutamylcyclotransferase: K3557_03875.
Glutathione => Glutathione disulfide. 2 Glutathione + ROOH <=> Glutathione disulfide + H2O + ROH (R12578, EC 1.11.1.27). Catalysed by glutaredoxin/glutathione-dependent peroxiredoxin: K3557_15980.
NADP+ => NADPH. Isocitrate + NADP+ <=> 2-Oxoglutarate + CO2 + NADPH + H+ (R00267, EC 1.1.1.42). Catalysed by isocitrate dehydrogenase: K3557_13115.
NADP+ => NADPH. beta-D-Glucose 6-phosphate + NADP+ <=> D-Glucono-1,5-lactone 6-phosphate + NADPH + H+ (R02736, EC 1.1.1.363, 1.1.1.49). Catalysed by glucose-6-phosphate 1-dehydrogenase: zwf (K3557_08905), zwf (K3557_15730).
L-Ornithine => Putrescine. L-Ornithine <=> Putrescine + CO2 (R00670, EC 4.1.1.17). Catalysed by ornithine decarboxylase: K3557_05995, K3557_14175.
Putrescine => Spermidine. S-Adenosylmethioninamine + Putrescine <=> 5'-Methylthioadenosine + Spermidine (R01920, EC 2.5.1.16). Catalysed by spermidine synthase: speE (K3557_09285), K3557_15705.
Cadaverine => Aminopropylcadaverine. S-Adenosylmethioninamine + Cadaverine <=> 5'-Methylthioadenosine + Aminopropylcadaverine (R08359, EC 2.5.1.16). Catalysed by spermidine synthase: speE, K3557_15705.

[Modules complete in this genome]
Glutathione biosynthesis, glutamate => glutathione (M00118)
